Primary bile acid biosynthesis in Gardnerella vaginalis
Subsystem of 2702.172 (emmamglass/bacterialvaginosis_interactions), a genome-scale metabolic model of Gardnerella vaginalis. It holds 4 reactions and 1 gene.
The model file names no subsystems; reactions are grouped by the subsystem or pathway that their identifiers have in BiGG, VMH, KEGG or MetaCyc, so a group may be only a fragment of its pathway.
Gene identifiers with a prefix, such as metg:HT051_02635, appear to be sequence matches in KEGG and can belong to other species.

1. Glycochenodeoxycholate amidohydrolase (rxn02795_c), EC 3.5.1.24
   Glycochenodeoxycholate + H2O <=> Chenodiol + Glycine  (cytosol)
   Genes: metg:HT051_02635

2. Glycocholate amidohydrolase (rxn04068_c), EC 3.5.1.24
   Glycocholate + H2O <=> Cholate + Glycine  (cytosol)
   Genes: metg:HT051_02635

3. Taurocholate amidohydrolase (rxn02015_c), EC 3.5.1.24
   Taurocholate + H2O <=> Taurine + Cholate  (cytosol)
   Genes: metg:HT051_02635

4. chenodeoxycholoyltaurine amidohydrolase (rxn02796_c), EC 3.5.1.24, 3.5.1.74
   Taurochenodeoxycholate + H2O <=> Taurine + Chenodiol  (cytosol)
   Genes: metg:HT051_02635